Reactions with no subsystem in Legionella longbeachae
Subsystem of 450.90 (emmamglass/PATHGENN), a genome-scale metabolic model of Legionella longbeachae. It holds 103 reactions and 146 genes.
Identifiers like mshg:MSG_01621 are KEGG genes, often of other species, which seem to stand in for this genome's matching genes.

1. Acyl-CoA:methylmalonyl-CoA C-acyltransferase (decarboxylating, oxoacyl- and enoyl-reducing) (rxn15529_c), EC 2.3.1.111
   NADPH + 4 H+ + L-methylmalonyl-CoA + Acyl-CoA ⇌ H2O + NADP + CoA + CO2 + Multi-methyl-branched acyl-CoA  (cytosol)
   Genes: mshg:MSG_01621 or gti:FXF46_12120

2. (FeFe)-hydrogenase (rxn35454_c), EC 1.12.7.2, 1.12.99.-
   2 Reducedferredoxin + 2 H+ ⇌ 2 Oxidizedferredoxin + H2  (cytosol)
   Genes: mif:Metin_0383 or thg:TCELL_1277 or emi:Emin_1130 or barc:AOA65_1904 or barc:AOA65_1722

3. 2-oxoglutarate synthase (rxn31312_c), EC 1.2.7.3
   CO2 + H+ + Succinyl-CoA + Reducedferredoxin ⇌ CoA + 2-Oxoglutarate + Oxidizedferredoxin  (cytosol)
   Genes: llo:LLO_1948 or llo:LLO_1949

4. rxn41598_c, EC 1.18.6.2
   40 H2O + 40 ATP + N2 + 12 Reduced-ferredoxins ⇌ 40 ADP + 40 Phosphate + 2 NH3 + 26 H+ + 3 H2 + 12 Oxidized-ferredoxins  (cytosol)

5. tRNA-guanine:queuine tRNA-ribosyltransferase (rxn06485_c), EC 2.4.2.29
   Base Q + tRNA guanine ⇌ tRNA queuine + Guanine  (cytosol)
   Genes: llo:LLO_0914 or llo:LLO_0331 or psf:PSE_3210

6. Pled (rxn26310_c), EC 2.7.7.65
   2 GTP ⇌ cdiGMP + 2 PPi + 2 H+  (cytosol)
   Genes: mhor:MSHOH_2111 or gee:GM3708_805 or mgm:Mmc1_2943 or cth:Cthe_2189 or eaa:I862_02625 or arp:NIES39_J01280 or dth:DICTH_1976 or cale:FDN13_13375 or asoc:CB4_03438 or gba:J421_2715 or cvc:BKX93_14985 or metr:BSY238_2678 or gtl:EP073_01985 or hya:HY04AAS1_0207 or apai:APAC_0499 or nio:NITINOP_1194 or rga:RGR602_CH01499 or slac:SKTS_20840 or hor:Hore_12380

7. Phosphodiesterase (Misleading) (rxn26073_c), EC 3.1.4.52
   H2O + cdiGMP ⇌ 5'-Phosphoguanylyl(3'->5')guanosine + H+  (cytosol)
   Genes: kna:B0W47_00965 or setc:CFSAN001921_24510 or salh:HMF8227_02526

8. ATP:adenylylsulfate 3'-phosphotransferase (rxn03372_c), EC 2.7.1.25
   Adenylylselenate + ATP ⇌ 3'-Phosphoadenylylselenate + ADP + H+  (cytosol)
   Genes: sno:Snov_3279 or pmob:HG718_01310 or azz:DEW08_13305 or dex:HWD60_19045 or nde:NIDE0411 or taz:TREAZ_1731

9. Histidinol dehydrogenase (rxn28381_c), EC 1.1.1.23
   H2O + 2 NAD + L-Histidinol ⇌ 2 NADH + 3 H+ + L-Histidine  (cytosol)
   Genes: llo:LLO_1303

10. Protein biosynthesis (protein_rxn)
   0.5 L-Alanine + 0.25 L-Arginine + 0.5 L-Asparagine + 0.5 L-Aspartate + 0.05 L-Cysteine + 0.25 L-Glutamine + 0.5 L-Glutamate + 0.5 Glycine + 0.05 L-Histidine + 0.5 L-Isoleucine + 0.5 L-Leucine + 0.5 L-Lysine + 0.25 L-Methionine + 0.5 L-Phenylalanine + 0.25 L-Proline + 0.5 L-Serine + 0.5 L-Threonine + 0.05 L-Tryptophan + 0.25 L-Tyrosine + 0.5 L-Valine + H2O + 20 ATP → Protein biosynthesis + 20 ADP + 20 Phosphate  (cytosol)

11. Biomass Reaction (biomass_GmNeg)
   0.4 Protein biosynthesis + 0.15 RNA transcription + 0.05 DNA replication + 0.05 Lipid + 0.2 Cofactor Pool + 20 H2O + 20 ATP → Biomass + 20 ADP + 20 Phosphate  (cytosol)

12. L-Phenylalanine,Tetrahydrobiopterin:Oxygen Oxidoreductase(4-Hydroxylating) (rxn04989_c), EC 1.14.16.1
   O2 + L-Phenylalanine + Tetrahydrobiopterin → 4a-Hydroxytetrahydrobiopterin + L-Tyrosine  (cytosol)
   Genes: llo:LLO_2654

13. 4a-hydroxytetrahydrobiopterin hydro-lyase (rxn03236_c), EC 4.2.1.96
   4a-Hydroxytetrahydrobiopterin ⇌ H2O + Dihydrobiopterin  (cytosol)
   Genes: llo:LLO_1341

14. dTDPglucose 4-epimerase (rxn32605_c), EC 5.1.3.2
   dTDPglucose ⇌ dTDP-galactose  (cytosol)
   Genes: vpi:BW732_01915 or raq:Rahaq2_0606 or plv:ERIC2_c29000 or llo:LLO_3172 or mtho:MOTHE_c06240 or llo:LLO_3166 or llo:LLO_0382

15. Cytochrome C Oxidase (rxn33884_c), EC 1.7.2.1, 1.9.3.1
   4 Cytochrome c2+ + O2 + 4 H+ ⇌ 4 Cytochrome c3+ + 2 H2O  (cytosol)
   Genes: llo:LLO_0151 or llo:LLO_0152 or llo:LLO_0154 or hhy:Halhy_4875 or rhj:HZY79_01585

16. 2-dehydro-L-idonate:NADP+ 5-oxidoreductase (rxn15833_c), EC 1.1.1.274
   2-Dehydro-D-galactonate + NADP ⇌ 2,5-diketo-D-gluconate + NADPH + H+  (cytosol)
   Genes: sgg:SGGBAA2069_c13010

17. Geranylgeranyl Reductase (rxn31424_c)
   Geranylgeranyl diphosphate + NADPH + 5 H+ ⇌ NADP + Phytyl diphosphate  (cytosol)
   Genes: blas:BSY18_2715

18. N-acyl-L-homoserine-lactone lactonohydrolase (rxn14399_c), EC 3.1.1.81
   N-Acyl-L-homoserine lactone + H2O ⇌ N-Acyl-L-homoserine + H+  (cytosol)
   Genes: slp:Slip_0667

19. 3'(2'),5'-BISPHOSPHATE-NUCLEOTIDASE-RXN (rxn32810_c), EC 3.1.3.7
   Adenosine 3-5-bisphosphate + H2O → Phosphate + AMP  (cytosol)
   Genes: dal:Dalk_2742 or llo:LLO_1777 or kst:KSMBR1_2007

20. Nicotinate Nucleotide Pyrophosphate Phosphoribosyltransferase Carboxylating (rxn31437_c)
   3 Quinolinate + H+ + 5 PRPP → 13 CO + 3 Nicotinate ribonucleotide + 6 PPi  (cytosol)
   Genes: llo:LLO_2052

21. UDP-N-acetyl-D-glucosamine:protein-O-beta-N-acetyl-D-glucosaminyl transferase (rxn16520_c), EC 2.4.1.255
   [Protein]-L-serine + UDP-N-acetylglucosamine ⇌ [Protein]-3-O-(N-acetyl-D-glucosaminyl)-L-serine + UDP  (cytosol)
   Genes: aeh:Mlg_0699

22. 4-(phosphonooxy)threonine:NAD oxidoreductase (rxn11663_c), EC 1.1.1.262
   NAD + 4-(Phosphonooxy)-threonine → NADH + CO2 + 3-Amino-2-oxopropyl phosphate  (cytosol)
   Genes: llo:LLO_0469 or rhj:HZY79_12550

23. Monocarboxylic acid amide amidohydrolase (rxn06522_c), EC 3.5.1.4
   Monocarboxylic acid amide + H2O ⇌ NH3 + Carboxylic acid  (cytosol)
   Genes: bha:BH0025 or vei:Veis_0353 or llo:LLO_1667 or llo:LLO_1671 or lagg:B0E33_10030

24. [enzyme]-S-sulfanylcysteine:tRNA-uridine sulfurtransferase(ATP-hydrolysing) (rxn14132_c), EC 2.8.1.4
   tRNA uridine + C15812 + ATP ⇌ tRNA containing s2U + C15811 + PPi + AMP  (cytosol)
   Genes: llo:LLO_1477

25. Aconitate Hydratase, Glyoxysome (rxn35518_c), EC 4.2.1.3
   Citrate ⇌ Isocitrate  (cytosol)
   Genes: llo:LLO_1698 or llo:LLO_0452 or llo:LLO_0667

26. rxn03282 (rxn03282_c), EC 1.1.1.1
   5beta-Cholestane-3alpha,7alpha,26-triol + NAD ⇌ 3alpha,7alpha-Dihydroxy-5beta-cholestan-26-al + NADH + H+  (cytosol)
   Genes: efq:DR75_2149 or esi:Exig_1536 or rle:RL3344

27. 3alpha,7alpha-Dihydroxy-5beta-cholestan-26-al:NAD+ oxidoreductase (rxn33557_c), EC 1.2.1.3
   H2O + NAD + 3alpha,7alpha-Dihydroxy-5beta-cholestan-26-al ⇌ 3alpha,7alpha-Dihydroxy-5beta-cholestanate + NADH + 2 H+  (cytosol)
   Genes: llo:LLO_2332 or llo:LLO_2488

28. N-Acetylmuramoyl-Ala amidohydrolase (rxn02875_c), EC 3.5.1.28
   N-Acetylmuramoyl-Ala + H2O ⇌ N-Acetyl-D-muramoate + L-Alanine  (cytosol)
   Genes: strr:EKD16_20605 or serw:FY030_05705 or thet:F1847_00260 or brr:C1N80_05275 or emar:D1013_12185 or llo:LLO_0354

29. (R)-3-Amino-2-Methylpropionate--Pyruvate Aminotransferase (rxn27522_c), EC 2.6.1.40
   D-3-Amino-isobutanoate + Pyruvate ⇌ L-Alanine + (2S)-2-methyl-3-oxopropanoate  (cytosol)
   Genes: lsh:CAB17_16240

30. (S)-2-Acetolactate pyruvate-lyase (carboxylating) (rxn34626_c), EC 2.2.1.6
   Pyruvate + 2-Hydroxyethyl-ThPP ⇌ (2S)-2-hydroxy-2-methyl-3-oxobutanoate + TPP  (cytosol)
   Genes: llo:LLO_3139 or rub:GBA63_11955

31. (S)-2-Aceto-2-hydroxybutanoate pyruvate-lyase (carboxylating) (rxn31792_c), EC 2.2.1.6
   2-Oxobutyrate + 2-Hydroxyethyl-ThPP ⇌ 2-Aceto-2-hydroxybutanoate + TPP  (cytosol)
   Genes: llo:LLO_3139 or rub:GBA63_11955

32. 2-Acetolactate pyruvate-lyase (carboxylating) (rxn33391_c), EC 2.2.1.6
   Pyruvate + 2-Hydroxyethyl-ThPP ⇌ TPP + ALCTT  (cytosol)
   Genes: llo:LLO_3139 or rub:GBA63_11955

33. Lumped Isoleucine Synthesis (rxn33937_c), EC 1.1.1.86, 4.2.1.9
   NADPH + H+ + 2-Aceto-2-hydroxybutanoate ⇌ H2O + NADP + 3MOP  (cytosol)

34. Atp:L-Selenomethione S-Adenosyltransferase (rxn03264_c), EC 2.5.1.6
   Selenomethionine + H2O + ATP ⇌ Se-Adenosylselenomethionine + Phosphate + PPi + H+  (cytosol)
   Genes: llo:LLO_2502

35. ATP:N-acetyl-D-glucosamine 1-phosphotransferase (rxn15882_c), EC 2.7.1.162
   ATP + N-Acetyl-beta-D-glucosamine ⇌ 2-acetamido-2-deoxy-1-O-phosphonato-alpha-D-glucopyranose + ADP + H+  (cytosol)
   Genes: aak:AA2016_0761 or llo:LLO_0466

36. precorrin-6Y C5,15-methyltransferase (decarboxylating) (rxn04051_c), EC 2.1.1.132
   Cobalt-precorrin 6B + 2 S-Adenosyl-L-methionine ⇌ Cobalt-precorrin 8 + CO2 + 2 S-Adenosyl-homocysteine + H+  (cytosol)
   Genes: lsg:lse_1075

37. S-adenosyl-L-methionine:tRNA 5-methylaminomethyl-2-thiouridinemethyltransferase (rxn14216_c), EC 2.1.1.61
   tRNA containing 5-aminomethyl-2-thiouridine + S-Adenosyl-L-methionine ⇌ tRNA containing 5-methylaminomethyl-2-thiouridylate + S-Adenosyl-homocysteine + H+  (cytosol)
   Genes: llo:LLO_1554

38. glutathione-disulfide reductase (rxn34789_c), EC 1.8.1.7
   NADH + H+ + Oxidized glutathione ⇌ NAD + 2 GSH  (cytosol)
   Genes: llm:llmg_2331 or llo:LLO_2625 or mzh:Mzhil_1631

39. Hydrogen Sulfide Nadp Oxidoreductase (rxn31408_c)
   3 H2O + NADP + H2S ⇌ NADPH + 5 H+ + Sulfite  (cytosol)
   Genes: srw:TUE45_pSRc_0048 or dpg:DESPIGER_1696

40. O3-Acetyl-L-serine acetate-lyase (adding hydrogen sulfide) (rxn33241_c), EC 2.5.1.47, 2.5.1.49
   O-Acetyl-L-serine + H2S2O3 + trdrd ⇌ Acetate + H+ + Sulfite + L-Cysteine + trdox  (cytosol)
   Genes: pfla:Pflav_073950 or llo:LLO_0076 or led:BBK82_30485

41. acetyl-[acyl-carrier-protein]: malonateS-[acyl-carrier-protein]transferase (rxn14087_c), EC 2.3.1.187
   Malonate + H+ + Acetyl-ACP ⇌ Acetate + Malonyl-acyl-carrierprotein-  (cytosol)
   Genes: llo:LLO_2547

42. Reduced-Riboflavin:Nad+ Oxidoreductase (rxn08521_c), EC 1.5.1.30, 1.5.1.41
   NADH + 2 H+ + Riboflavin ⇌ Reduced riboflavin + NAD  (cytosol)
   Genes: lje:BUE77_07795

43. Fadh2:Nad+ Oxidoreductase (rxn08458_c), EC 1.5.1.37
   NADH + FAD + H+ ⇌ NAD + FADH2  (cytosol)
   Genes: lje:BUE77_07795

44. Acylphosphatase (rxn34191_c), EC 3.6.1.7
   1,3-Bisphospho-D-glycerate + H2O → Phosphate + H+ + 3-Phosphoglycerate  (cytosol)
   Genes: llo:LLO_1028 or pecq:AD017_30410

45. Se-Adenosylselenohomocysteine hydrolase (rxn03378_c), EC 3.3.1.1
   Se-Adenosylselenohomocysteine + H2O ⇌ Selenohomocysteine + Adenosine  (cytosol)
   Genes: llo:LLO_1088 or llo:LLO_2501

46. 1.3.1.10-RXN (rxn37889_c), EC 1.3.1.104, 1.3.1.39
   Acyl-[acyl-carrier protein] + NADP ⇌ trans-2,3-Dehydroacyl-[acyl-carrier protein] + NADPH + H+  (cytosol)
   Genes: llo:LLO_0519 or llo:LLO_0314 or llo:LLO_1044 or lcj:NCTC11976_02509

47. 2-Propyn-1-al:NAD+ oxidoreductase (rxn32956_c), EC 1.2.1.3
   2-Propyn-1-al + H2O + NAD ⇌ Propynoate + NADH + 2 H+  (cytosol)
   Genes: llo:LLO_2332 or llo:LLO_2488

48. CTP:tRNA cytidylyltransferase (rxn16221_c), EC 2.7.7.72
   tRNA with a 3' cytidine + CTP ⇌ tRNA with a 3' CC + PPi + H+  (cytosol)
   Genes: mkc:kam1_162 or llo:LLO_3217 or tbd:Tbd_2360 or llo:LLO_0310

49. ATP:tRNA adenylyltransferase (rxn16223_c), EC 2.7.7.72
   tRNA with a 3' CC + ATP ⇌ tRNA with a 3' CCA end + PPi + H+  (cytosol)
   Genes: mkc:kam1_162 or llo:LLO_3217 or tbd:Tbd_2360 or llo:LLO_0310

50. Methanol Hydrogen Peroxide Oxidoreductase (rxn31397_c), EC 1.11.1.21, 1.11.1.6, 1.11.1.7
   Methanol + H2O2 → Formaldehyde + 2 H2O  (cytosol)
   Genes: llo:LLO_1355

51. Dihydrolipoamide Dehydrogenase (rxn38078_c), EC 1.8.1.4
   NAD + Dihydrolipoamide ⇌ NADH + H+ + Lipoamide  (cytosol)
   Genes: llo:LLO_1759

52. PYRUVATEDECARB-RXN (rxn38276_c), EC 1.2.4.1
   Lipoamide + Pyruvate + H+ → S-Acetyldihydrolipoamide + CO2  (cytosol)
   Genes: llo:LLO_1519 or llo:LLO_1518 or llo:LLO_1761

53. 3-Methyl-2-Oxobutanoate:Lipoamide Oxidoreductase(Decarboxylating And Acceptor-2-Methylpropanoylating) (rxn30541_c), EC 1.2.4.4
   H+ + 3-Methyl-2-oxobutanoate + Lipoamide → S-(2-Methylpropionyl)-dihydrolipoamide + CO2  (cytosol)
   Genes: gee:GM3708_2220 or llo:LLO_0636 or rjg:CCGE525_15585 or phm:PSMK_10410

54. 2-oxoisovalerate dehydrogenase, putative / 3-methyl-2-oxobutanoate dehydrogenase, putative / branched-chain alpha-keto acid dehydrogenase E1 alpha subunit, putative (rxn31250_c), EC 1.2.4.4
   2-Oxo-3-methylvalerate + H+ + Lipoamide ⇌ S-(2-Methylbutanoyl)-dihydrolipoamide + CO2  (cytosol)
   Genes: gee:GM3708_2220 or llo:LLO_0636 or rjg:CCGE525_15585 or phm:PSMK_10410

55. Monocarboxylic acid amide hydro-lyase (rxn06258_c), EC 4.2.1.84
   Monocarboxylic acid amide ⇌ H2O + R-CN  (cytosol)
   Genes: bgd:bgla_2g08610

56. Glucose 6-Phosphate Dehydrogenase (G6P-A) (rxn35355_c), EC 1.1.1.49
   NADP + 6-O-phosphonato-alpha-D-glucopyranose ⇌ NADPH + H+ + 6-phospho-D-glucono-1-5-lactone  (cytosol)
   Genes: llo:LLO_2807

57. Udp-N-Acetyl-D-Galactosamine:D-Glucuronyl-N-Acetyl-1,3-Beta-D-Galactosaminylproteoglycan Beta-1,4-N-Acetylgalactosaminyltransferase (rxn06741_c), EC 2.4.1.175
   D-Glucuronyl-N-acetyl-1,3-beta-D-galactosaminylproteoglycan + UDP-N-acetyl-D-galactosamine ⇌ N-Acetyl-beta-D-galactosaminyl-1,4-beta-D-glucuronyl-N-acetyl-1,3- beta-D-galactosaminylproteoglycan + UDP  (cytosol)
   Genes: fbl:Fbal_0446 or this:HZT40_01820

58. NADH:(quinone-acceptor) oxidoreductase (rxn06429_c), EC 1.6.5.2
   Vitamin K + NADH + H+ ⇌ Reduced Vitamin K + NAD  (cytosol)
   Genes: llo:LLO_2566 or dat:HRM2_16600 or esj:SJ05684_b55300

59. Protein N6 Octanoyl Lysine Sulfur Sulfurtransferase (rxn31528_c)
   S-Adenosyl-L-methionine + 2 S + Protein N6-(octanoyl)lysine ⇌ Protein N6-(lipoyl)lysine + L-Methionine + H+ + 5'-Deoxyadenosine  (cytosol)
   Genes: llo:LLO_2076

60. Cyanoglycoside glucohydrolase (rxn32425_c), EC 3.2.1.21
   Cyanoglycoside + H2O ⇌ Cyanohydrin + D-Glucose  (cytosol)
   Genes: lxy:O159_27230

61. B-Galactosidase (rxn29965_c), EC 3.2.1.108, 3.2.1.23
   D-Glucose + Galactose → LACT + H2O  (cytosol)
   Genes: para:BTO02_30470 or sur:STAUR_1759

62. 2-Methyl-3-oxopropanoate:NAD+ oxidoreductase (CoA-propanoylating) (rxn00671_c), EC 1.2.1.27
   3-Oxo-2-methylpropanoate + NAD + CoA ⇌ NADH + CO2 + Propionyl-CoA  (cytosol)
   Genes: llo:LLO_3271

63. 4-amino-4-deoxy-alpha-L-arabinopyranosyl ditrans,octacis-undecaprenyl phosphate:KDO2-lipid A 4-amino-4-deoxy-alpha-L-arabinopyranosyltransferase (rxn16623_c), EC 2.4.2.43
   kdo2-lipid a + Undecaprenyl phosphate alpha-L-Ara4N ⇌ alpha-Kdo-(2->4)-alpha-Kdo-(2->6)-[4-P-L-Ara4N]-lipid A + (2Z,6Z,10Z,14Z,18Z,22Z,26Z,30Z,34E,38E)-3,7,11,15,19,23,27,31,35,39,43-undecamethyltetratetraconta-2,6,10,14,18,22,26,30,34,38,42-undecaen-1-yl phosphate  (cytosol)
   Genes: glo:Glov_3427

64. Undecaprenyl Phosphate-Alpha-L-Ara4N Transferase (rxn22826_c), EC 2.4.2.43
   Lipid IV(A) + Undecaprenyl phosphate alpha-L-Ara4N ⇌ Lipid IIA + (2Z,6Z,10Z,14Z,18Z,22Z,26Z,30Z,34E,38E)-3,7,11,15,19,23,27,31,35,39,43-undecamethyltetratetraconta-2,6,10,14,18,22,26,30,34,38,42-undecaen-1-yl phosphate  (cytosol)
   Genes: glo:Glov_3427

65. Undecaprenyl Phosphate-Alpha-L-Ara4N Transferase (rxn22827_c), EC 2.4.2.43
   kdo2-lipid iva + Undecaprenyl phosphate alpha-L-Ara4N ⇌ 4'-alpha-L-Ara4N-alpha-KDO-(2->4)-alpha-KDO-(2->6)-lipid IVA + (2Z,6Z,10Z,14Z,18Z,22Z,26Z,30Z,34E,38E)-3,7,11,15,19,23,27,31,35,39,43-undecamethyltetratetraconta-2,6,10,14,18,22,26,30,34,38,42-undecaen-1-yl phosphate  (cytosol)
   Genes: glo:Glov_3427

66. tRNA containing 5-carboxymethylaminomethyl-2-thiouridine:oxygenoxidoreductase (rxn13976_c), EC 1.5.3.-
   tRNA containing cnm5s2U + H2O + O2 ⇌ tRNA containing 5-aminomethyl-2-thiouridine + H2O2 + Glyoxalate  (cytosol)
   Genes: llo:LLO_1554

67. Plastoquinol:oxidized-plastocyanin oxidoreductase (rxn12059_c), EC 1.10.9.1
   Plastoquinol-9 + 2 Oxidized plastocyanin ⇌ Plastoquinone A + 2 Reduced plastocyanin + 2 H+  (cytosol)
   Genes: geo:Geob_0123

68. Plastoquinol:oxidized-plastocyanin oxidoreductase (rxn11995_c), EC 1.10.9.1
   Plastoquinol-1 + 2 Oxidized plastocyanin ⇌ Plastoquinone-1 + 2 H+ + 2 Reduced plastocyanin  (cytosol)
   Genes: geo:Geob_0123

69. (5-L-Glutamyl)-Peptide:Se-Methylselenocysteine 5-Glutamyltransferase (rxn06817_c), EC 2.3.2.2
   Se-Methylselenocysteine + (5-L-Glutamyl)-peptide ⇌ 5-L-Glutamyl-Se-methylselenocysteine + Peptide  (cytosol)
   Genes: llo:LLO_0410

70. gamma-glutamyltranspeptidase family protein (rxn31675_c), EC 2.3.2.2
   Leukotriene C4 + H2O ⇌ LTD4 + 2-Aminoglutaric acid  (cytosol)
   Genes: llo:LLO_0410

71. Gamma Glutamyl Beta Aminopropiononitrile Amidohydrolase (rxn31443_c)
   2-Aminoglutaric acid + H+ + L-3-Cyanoalanine → gamma-Glutamyl-3-aminopropiononitrile + H2O + CO2  (cytosol)
   Genes: llo:LLO_0410

72. Udp Glucose Nad 6 Oxidoreductase (rxn31394_c)
   H2O + NAD + UDP-glucose → NADH + 4 H+ + UDPglucuronate  (cytosol)
   Genes: llo:LLO_3155

73. Alpha-D-Glucuronate:N-Acetyl-Beta-D-Galactosaminyl-(1->4)-Beta-D-Glucuronosyl-Proteoglycan 3-Beta-Glucuronosyltransferase (rxn07241_c), EC 2.4.1.226
   N-Acetyl-beta-D-galactosaminyl-(1->4)-beta-D- glucuronosylproteoglycan + UDPglucuronate ⇌ beta-D-Glucuronosyl-(1->3)-N-acetyl-beta-D-galactosaminyl-(1->4)- beta-D-glucuronosylproteoglycan + UDP  (cytosol)
   Genes: fbl:Fbal_0446 or this:HZT40_01820

74. R05659 (rxn15544_c)
   2-Inosose → D-2,3-Diketo 4-deoxy-epi-inositol + H2O  (cytosol)
   Genes: llo:LLO_2232

75. palmitoyl-UDP-glucosyltransferase (monoglucosyl) (rxn10280_c)
   1,2-Diacyl-sn-glycerol dihexadecanoyl + UDP-glucose ⇌ UDP + Monoglucosyl-1,2 dipalmitoylglycerol  (cytosol)

76. Lipid composition (lipid_rxn)
   0.005 Phosphatidylglycerophosphate ditetradecanoyl + 0.005 Phosphatidylglycerophosphate dihexadecanoyl + 0.005 Phosphatidylglycerol dioctadecanoyl + 0.005 Diglucosyl-1,2 dipalmitoylglycerol + 0.005 Diglucosyl-1,2 dimyristoylglycerol + 0.005 Monoglucosyl-1,2 dipalmitoylglycerol + 0.005 Monoglucosyl-1,2 dimyristoylglycerol → Lipid  (cytosol)

77. palmitoyl-UDP-glucosyltransferase (diglucosyl) (rxn10271_c)
   UDP-glucose + Monoglucosyl-1,2 dipalmitoylglycerol ⇌ UDP + Diglucosyl-1,2 dipalmitoylglycerol  (cytosol)

78. DNA replication (dna_rxn)
   dATP + 0.5 dCTP + TTP + 0.5 dGTP + 4 ATP + H2O → DNA replication + 4 ADP + 4 Phosphate + PPi  (cytosol)

79. CDP-Diacylglycerol pyrophostatase (n-C14:0) (rxn08200_c), EC 3.6.1.26
   CDP-1,2-ditetradecanoylglycerol + H2O ⇌ 1,2-ditetradecanoyl-sn-glycerol 3-phosphate + CMP + H+  (cytosol)

80. 1-tetradecanoyl-sn-glycerol 3-phosphate O-acyltransferase (n-C14:0) (rxn08084_c), EC 2.3.1.51
   1-tetradecanoyl-sn-glycerol 3-phosphate + H+ + Myristoyl-ACP ⇌ 1,2-ditetradecanoyl-sn-glycerol 3-phosphate + ACP  (cytosol)

81. glycerol-3-phosphate acyltransferase (C14:0) (rxn08547_c), EC 2.3.1.15
   Glycerol-3-phosphate + Myristoyl-ACP ⇌ ACP + 1-tetradecanoyl-sn-glycerol 3-phosphate  (cytosol)

82. diacylglycerol kinase (n-C14:0) (rxn08295_c), EC 2.7.1.107
   ATP + 1,2-Diacyl-sn-glycerol ditetradecanoyl ⇌ ADP + 1,2-ditetradecanoyl-sn-glycerol 3-phosphate  (cytosol)

83. Sodium Pump (rxn18910_c), EC 3.6.3.9, 7.2.2.l
   2 K+ [extracellular] + H2O [extracellular] + ATP [cytosol] + 3 Na+ [extracellular] ⇌ 2 K+ [cytosol] + ADP [cytosol] + Phosphate [cytosol] + H+ [cytosol] + 3 Na+ [cytosol]

84. RNA transcription (rna_rxn)
   0.5 CTP + 0.5 UTP + 2 ATP + 0.5 GTP + H2O → RNA transcription + 2 ADP + 2 Phosphate + PPi  (cytosol)

85. Cofactor Pool (cofactor_rxn)
   0.005 Ca2+ + 0.005 BIOT + 0.005 PAN + 0.005 Pyridoxol + 0.005 Folate + 0.005 Nicotinamide + 0.005 ABEE + 0.005 Riboflavin + 0.005 Thiamin + 0.005 Co2+ + 0.005 Mn2+ + 0.005 Mg + 0.005 Na+ + 0.005 Fe2+ + 0.005 K+ + 0.005 Cl- + 0.005 Acetyl-CoA + 0.0005 CoA + 0.0005 FAD + 0.005 NAD + 0.005 NADH + 0.005 NADP + 0.005 NADPH + 0.005 ATP + 0.005 ADP + 0.5 Phosphate + 0.005 PPi + 0.005 GTP + 0.005 GDP → Cofactor Pool  (cytosol)

86. myristoyl-UDP-glucosyltransferase (monoglucosyl) (rxn10281_c)
   1,2-Diacyl-sn-glycerol ditetradecanoyl + UDP-glucose ⇌ UDP + Monoglucosyl-1,2 dimyristoylglycerol  (cytosol)

87. myristoyl-UDP-glucosyltransferase (diglucosyl) (rxn10272_c)
   UDP-glucose + Monoglucosyl-1,2 dimyristoylglycerol ⇌ UDP + Diglucosyl-1,2 dimyristoylglycerol  (cytosol)

88. diacylglycerol kinase (n-C16:0) (rxn34879_c), EC 2.7.1.107
   ATP + 1,2-Diacyl-sn-glycerol dihexadecanoyl ⇌ ADP + 1,2-dihexadecanoyl-sn-glycerol 3-phosphate  (cytosol)

89. CDP-diacylglycerol synthetase (n-C16:0) (rxn08309_c), EC 2.7.7.41
   1,2-dihexadecanoyl-sn-glycerol 3-phosphate + CTP ⇌ CDP-1,2-dihexadecanoylglycerol + PPi + H+  (cytosol)

90. Phosphatidylglycerol synthase (n-C16:0) (rxn09111_c), EC 2.7.8.5
   Glycerol-3-phosphate + CDP-1,2-dihexadecanoylglycerol ⇌ CMP + Phosphatidylglycerophosphate dihexadecanoyl  (cytosol)

91. Phospholipase A1 (phosphatidate, n-C16:0) (periplasm) (rxn09126_c), EC 3.1.1.32
   H2O + 1,2-dihexadecanoyl-sn-glycerol 3-phosphate ⇌ H+ + Palmitate + 2-hexadecanoyl-sn-glycerol 3-phosphate  (cytosol)

92. Lysophospholipase L2 (2-acylglycerophosphotidate, n-C16:0) (rxn08820_c), EC 3.1.1.5
   2-hexadecanoyl-sn-glycerol 3-phosphate + H2O ⇌ 2 H+ + Glycerol-3-phosphate + Palmitate  (cytosol)

93. Lysophospholipase L1 (2-acylglycerophosphotidate, n-C18:0) (periplasm) (rxn08801_c), EC 3.1.1.5
   1-octadecanoyl-sn-glycerol 3-phosphate + H2O ⇌ ocdca + H+ + Glycerol-3-phosphate  (cytosol)

94. Phosphatidylglycerol synthase (n-C14:0) (rxn09109_c), EC 2.7.8.5
   Glycerol-3-phosphate + CDP-1,2-ditetradecanoylglycerol ⇌ CMP + Phosphatidylglycerophosphate ditetradecanoyl  (cytosol)

95. Phospholipase A2 (phosphatidate, n-C18:0) (periplasm) (rxn09149_c), EC 3.1.1.4
   H2O + 1,2-dioctadecanoyl-sn-glycerol 3-phosphate ⇌ 2 H+ + ocdca + 1-octadecanoyl-sn-glycerol 3-phosphate  (cytosol)

96. Fatty acid oxidation (octadecanoate) (rxn10106_c)
   8 NADH + PPi + AMP + 9 Acetyl-CoA + 9 H+ + 8 FADH2 → 8 H2O + ATP + 8 NAD + 9 CoA + 8 FAD + ocdca  (cytosol)

97. Fatty acid oxidation (n-C16:0) (rxn10104_c)
   7 NADH + PPi + AMP + 8 Acetyl-CoA + 8 H+ + 7 FADH2 → 7 H2O + ATP + 7 NAD + 8 CoA + 7 FAD + Palmitate  (cytosol)

98. ubiquinol:O2 oxidoreductase (rxn16346_c), EC 1.10.3.10, 1.10.3.11
   O2 + 2 QH2 ⇌ 2 H2O + 2 Q  (cytosol)
   Genes: llo:LLO_1385

99. ethanol:quinone oxidoreductase (rxn16323_c), EC 1.1.5.5
   Ethanol + Q ⇌ Acetaldehyde + QH2  (cytosol)
   Genes: buz:AYM40_24795

100. Acetyl-Coa Carboxylase (Biotin-Dependent) (rxn34705_c), EC 6.4.1.2
   Carboxybiotin-carboxyl-carrier protein + Acetyl-CoA ⇌ Holo-[carboxylase] + Malonyl-CoA  (cytosol)
   Genes: llo:LLO_2068 or llo:LLO_2342

101. biotin carboxylase (rxn34708_c), EC 6.3.4.14
   ATP + H2CO3 + Holo-[carboxylase] ⇌ ADP + Phosphate + H+ + Carboxybiotin-carboxyl-carrier protein  (cytosol)
   Genes: llo:LLO_2725

102. cardiolipin hydrolase (periplasm, n-C18:0) (rxn08224_c)
   cardiolipin tetraoctadecanoyl + H2O ⇌ 1,2-dioctadecanoyl-sn-glycerol 3-phosphate + Phosphatidylglycerol dioctadecanoyl  (cytosol)

103. cardiolipin synthase (periplasmic, n-C18:0) (rxn08231_c)
   2 Phosphatidylglycerol dioctadecanoyl ⇌ Glycerol + cardiolipin tetraoctadecanoyl  (cytosol)